# Arginine and proline metabolism - Synechococcus sp. NIES-970
KEGG pathway synn00330
Organism: Synechococcus sp. NIES-970 (Prokaryotes > Bacteria > Cyanobacteriota > Picosynechococcus)
Genes are placed on KEGG's reference pathway by orthology. The organism may not use every step.
Only part of this genome's gene assignments is listed here.
Class: Metabolism > Amino acid metabolism

[Proline biosynthesis, glutamate => proline (module M00015, complete in this genome)]
1) L-Glutamate => L-Glutamyl 5-phosphate. ATP + L-Glutamate <=> ADP + L-Glutamyl 5-phosphate (R00239, EC 2.7.2.11). Catalysed by glutamate 5-kinase: proB (NIES970_17460).
2) L-Glutamyl 5-phosphate => L-Glutamate 5-semialdehyde. L-Glutamate 5-semialdehyde + Orthophosphate + NADP+ <=> L-Glutamyl 5-phosphate + NADPH + H+ (R03313, EC 1.2.1.41). Catalysed by glutamate-5-semialdehyde dehydrogenase: NIES970_03130, proA (NIES970_21910).
3) L-Glutamate 5-semialdehyde <=> (S)-1-Pyrroline-5-carboxylate. L-Glutamate 5-semialdehyde <=> (S)-1-Pyrroline-5-carboxylate + H2O (R03314). Non-enzymatic.
4) (S)-1-Pyrroline-5-carboxylate <=> L-Proline. L-Proline + NADP+ <=> (S)-1-Pyrroline-5-carboxylate + NADPH + H+ (R01251, EC 1.5.1.2). Catalysed by pyrroline-5-carboxylate reductase: proC (NIES970_22190).

[Proline degradation, proline => glutamate (module M00970, complete in this genome)]
1) L-Proline => (S)-1-Pyrroline-5-carboxylate. L-Proline + Quinone <=> (S)-1-Pyrroline-5-carboxylate + Hydroquinone (R01253, EC 1.5.5.2). Catalysed by RHH-type transcriptional regulator, proline utilization regulon repressor / proline dehydrogenase / delta 1-pyrroline-5-carboxylate dehydrogenase: putA (NIES970_11440).
2) (S)-1-Pyrroline-5-carboxylate <=> L-Glutamate 5-semialdehyde. L-Glutamate 5-semialdehyde <=> (S)-1-Pyrroline-5-carboxylate + H2O (R03314). Non-enzymatic.
3) L-Glutamate 5-semialdehyde => L-Glutamate. L-Glutamate 5-semialdehyde + NADP+ + H2O <=> L-Glutamate + NADPH + H+ (R13148, EC 1.2.1.88). Catalysed by RHH-type transcriptional regulator, proline utilization regulon repressor / proline dehydrogenase / delta 1-pyrroline-5-carboxylate dehydrogenase: putA.

[Polyamine biosynthesis, arginine => agmatine => putrescine => spermidine (module M00133, partly present)]
1) L-Arginine => Agmatine. L-Arginine <=> Agmatine + CO2 (R00566, EC 4.1.1.19). Catalysed by arginine decarboxylase: speA (NIES970_17930).
2) Agmatine => Putrescine. Reaction R01157.
3) New starting compound: S-Adenosyl-L-methionine => S-Adenosylmethioninamine. S-Adenosyl-L-methionine + H+ <=> S-Adenosylmethioninamine + CO2 (R00178, EC 4.1.1.50). Catalysed by S-adenosylmethionine decarboxylase: speH (NIES970_02680).
4) S-Adenosylmethioninamine + Putrescine => Spermidine. S-Adenosylmethioninamine + Putrescine <=> 5'-Methylthioadenosine + Spermidine (R01920, EC 2.5.1.16). Catalysed by spermidine synthase: speE (NIES970_21430).

[Further reactions]
(S)-1-Pyrroline-5-carboxylate <=> L-Proline. L-Proline + NAD+ <=> (S)-1-Pyrroline-5-carboxylate + NADH + H+ (R01248, EC 1.5.1.2). Catalysed by pyrroline-5-carboxylate reductase: proC.
L-Arginine => L-Ornithine. L-Arginine + 2 H2O <=> L-Ornithine + CO2 + 2 Ammonia (R13308, EC 3.5.3.27). Catalysed by arginine dihydrolase / ornithine cyclodeaminase: NIES970_11570.
N1-(3-Aminopropyl)agmatine => Urea + Spermidine. N1-(3-Aminopropyl)agmatine + H2O <=> Spermidine + Urea (R10347, EC 3.5.3.24). Catalysed by N1-aminopropylagmatine ureohydrolase: speB (NIES970_14390).
L-Glutamate 5-semialdehyde => L-Glutamate. L-Glutamate 5-semialdehyde + NAD+ + H2O <=> L-Glutamate + NADH + H+ (R00245, EC 1.2.1.88). Catalysed by RHH-type transcriptional regulator, proline utilization regulon repressor / proline dehydrogenase / delta 1-pyrroline-5-carboxylate dehydrogenase: putA.
(S)-1-Pyrroline-5-carboxylate => L-Glutamate. (S)-1-Pyrroline-5-carboxylate + NAD+ + 2 H2O <=> L-Glutamate + NADH + H+ (R00707, EC 1.2.1.88). Catalysed by RHH-type transcriptional regulator, proline utilization regulon repressor / proline dehydrogenase / delta 1-pyrroline-5-carboxylate dehydrogenase: putA.
L-1-Pyrroline-3-hydroxy-5-carboxylate => Hydroxyproline. Hydroxyproline + NAD+ <=> L-1-Pyrroline-3-hydroxy-5-carboxylate + NADH + H+ (R03291, EC 1.5.1.2). Catalysed by pyrroline-5-carboxylate reductase: proC.
L-1-Pyrroline-3-hydroxy-5-carboxylate => Hydroxyproline. Hydroxyproline + NADP+ <=> L-1-Pyrroline-3-hydroxy-5-carboxylate + NADPH + H+ (R03293, EC 1.5.1.2). Catalysed by pyrroline-5-carboxylate reductase: proC.
L-4-Hydroxyglutamate semialdehyde => L-erythro-4-Hydroxyglutamate. L-erythro-4-Hydroxyglutamate + NADH + H+ <=> L-4-Hydroxyglutamate semialdehyde + NAD+ + H2O (R05051, EC 1.2.1.88). Catalysed by RHH-type transcriptional regulator, proline utilization regulon repressor / proline dehydrogenase / delta 1-pyrroline-5-carboxylate dehydrogenase: putA.
L-erythro-4-Hydroxyglutamate => (4R)-4-Hydroxy-2-oxoglutarate. L-erythro-4-Hydroxyglutamate + 2-Oxoglutarate <=> (4R)-4-Hydroxy-2-oxoglutarate + L-Glutamate (R05052, EC 2.6.1.1). Catalysed by aspartate aminotransferase: aspC (NIES970_09920).
L-1-Pyrroline-3-hydroxy-5-carboxylate => L-erythro-4-Hydroxyglutamate. L-1-Pyrroline-3-hydroxy-5-carboxylate + NAD+ + 2 H2O <=> L-erythro-4-Hydroxyglutamate + NADH + H+ (R04444, EC 1.2.1.88). Catalysed by RHH-type transcriptional regulator, proline utilization regulon repressor / proline dehydrogenase / delta 1-pyrroline-5-carboxylate dehydrogenase: putA.
L-1-Pyrroline-3-hydroxy-5-carboxylate => L-erythro-4-Hydroxyglutamate. L-1-Pyrroline-3-hydroxy-5-carboxylate + NADP+ + 2 H2O <=> L-erythro-4-Hydroxyglutamate + NADPH + H+ (R04445, EC 1.2.1.88). Catalysed by RHH-type transcriptional regulator, proline utilization regulon repressor / proline dehydrogenase / delta 1-pyrroline-5-carboxylate dehydrogenase: putA.
L-Ornithine <=> L-Proline. L-Ornithine <=> L-Proline + Ammonia (R00671, EC 4.3.1.12). Catalysed by arginine dihydrolase / ornithine cyclodeaminase: NIES970_11570.
Peptide => L-Proline. Peptide + H2O <=> L-Proline + Peptide (R00135, EC 3.4.11.5). Catalysed by proline iminopeptidase: pip (NIES970_01560).

[Modules complete in this genome]
Proline biosynthesis, glutamate => proline (M00015)
Proline degradation, proline => glutamate (M00970)
